Glycerophospholipid metabolism in Pseudomonas putida B001 (part 2 of 2)
Subsystem of AGORA2 Pseudomonas putida B001, a genome-scale metabolic model of Pseudomonas putida B001, version 2.01. It holds 172 reactions and 27 genes.
Reactions are grouped by the subsystem they have in other AGORA2 strains.

85. isotetradecanoyl-CDPdiacylglycerolsn-glycerol-3-phosphate 3-phosphatidyltransferase (PGSAI14), EC 2.7.8.5
   CDP-1,2-diisotetradecanoylglycerol (12-methyl-tridecanoyl, iso-C14) + Glycerol 3-phosphate → CMP + H+ + Phosphatidylglycerophosphate (12-methyltridecanoyl, iso-C14)  (cytoplasm)
   Genes: PPB1_RS01435 or PPB1_RS19660
   MetaNetX MNXR28718

86. isotetradecanoyl-Phosphatidylglycerophosphate phosphohydrolase (PGPPI14), EC 3.1.3.27
   H2O + Phosphatidylglycerophosphate (12-methyltridecanoyl, iso-C14) → Phosphatidylglycerol (12-methyltridecanoyl, iso-C14) + phosphate  (cytoplasm)
   Genes: PPB1_RS12595
   MetaNetX MNXR28724

87. isopentadecanoyl-glycerol-3-phosphate O-acyltransferase (G3PATI15), EC 2.3.1.15
   Glycerol 3-phosphate + H+ + fa3coa,Iso-C15:0 CoA Isopentadecanoyl-CoA → 1-isopentadecanoyl-sn-glycerol 3-phosphate (13-methyl-tetradecanoyl, iso-C15) + CoA  (cytoplasm)
   Genes: PPB1_RS13870 or (PPB1_RS07260 and PPB1_RS18105)
   MetaNetX MNXR28665

88. isopentadecanoyl-1-acylglycerol-3-phosphate O-acyltransferase (ACOAAGPATI15), EC 2.3.1.51
   1-isopentadecanoyl-sn-glycerol 3-phosphate (13-methyl-tetradecanoyl, iso-C15) + fa3coa,Iso-C15:0 CoA Isopentadecanoyl-CoA → CoA + H+ + 1,2-diisopentadecanoyl-sn-glycerol 3-phosphate (13-methyl-tetradecanoyl, iso-C15)  (cytoplasm)
   Genes: PPB1_RS19640 or PPB1_RS25765 or PPB1_RS24035 or PPB1_RS05750
   MetaNetX MNXR28674

89. isopentadecanoyl-phosphatidate cytidylyltransferase (DASYNI15), EC 2.7.7.41
   CTP + H+ + 1,2-diisopentadecanoyl-sn-glycerol 3-phosphate (13-methyl-tetradecanoyl, iso-C15) → CDP-1,2-diisopentadecanoylglycerol (13-methyl-tetradecanoyl, iso-C15) + Diphosphate  (cytoplasm)
   Genes: PPB1_RS09940 or PPB1_RS19635
   MetaNetX MNXR80504

90. isopentadecanoyl-CDPdiacylglycerolsn-glycerol-3-phosphate 3-phosphatidyltransferase (PGSAI15), EC 2.7.8.5
   CDP-1,2-diisopentadecanoylglycerol (13-methyl-tetradecanoyl, iso-C15) + Glycerol 3-phosphate → CMP + H+ + Phosphatidylglycerophosphate (13-methyltetradecanoyl, iso-C15)  (cytoplasm)
   Genes: PPB1_RS19660 or PPB1_RS01435
   MetaNetX MNXR28719

91. isopentadecanoyl-Phosphatidylglycerophosphate phosphohydrolase (PGPPI15), EC 3.1.3.27
   H2O + Phosphatidylglycerophosphate (13-methyltetradecanoyl, iso-C15) → Phosphatidylglycerol (13-methyltetradecanoyl, iso-C15) + phosphate  (cytoplasm)
   Genes: PPB1_RS12595
   MetaNetX MNXR28725

92. isohexadecanoyl-glycerol-3-phosphate O-acyltransferase (G3PATI16), EC 2.3.1.15
   Glycerol 3-phosphate + H+ + fa6coa,Iso-C16:0 CoA Isohexadecanoyl-CoA → 1-isohexadecanoyl-sn-glycerol 3-phosphate (14-methyl-pentadecanoyl, iso-C16) + CoA  (cytoplasm)
   Genes: PPB1_RS13870 or (PPB1_RS18105 and PPB1_RS07260)
   MetaNetX MNXR28667

93. isohexadecanoyl-1-acylglycerol-3-phosphate O-acyltransferase (ACOAAGPATI16), EC 2.3.1.51
   1-isohexadecanoyl-sn-glycerol 3-phosphate (14-methyl-pentadecanoyl, iso-C16) + fa6coa,Iso-C16:0 CoA Isohexadecanoyl-CoA → CoA + H+ + 1,2-diisohexadecanoyl-sn-glycerol 3-phosphate (14-methyl-pentadecanoyl, iso-C16)  (cytoplasm)
   Genes: PPB1_RS24035 or PPB1_RS25765 or PPB1_RS05750 or PPB1_RS19640
   MetaNetX MNXR28676

94. isohexadecanoyl-phosphatidate cytidylyltransferase (DASYNI16), EC 2.7.7.41
   CTP + H+ + 1,2-diisohexadecanoyl-sn-glycerol 3-phosphate (14-methyl-pentadecanoyl, iso-C16) → CDP-1,2-diisohexadecanoylglycerol (14-methyl-pentadecanoyl, iso-C16) + Diphosphate  (cytoplasm)
   Genes: PPB1_RS09940 or PPB1_RS19635
   MetaNetX MNXR80506

95. isohexadecanoyl-CDPdiacylglycerolsn-glycerol-3-phosphate 3-phosphatidyltransferase (PGSAI16), EC 2.7.8.5
   CDP-1,2-diisohexadecanoylglycerol (14-methyl-pentadecanoyl, iso-C16) + Glycerol 3-phosphate → CMP + H+ + Phosphatidylglycerophosphate (14-methylpentadecanoyl, iso-C16)  (cytoplasm)
   Genes: PPB1_RS01435 or PPB1_RS19660
   MetaNetX MNXR28721

96. isohexadecanoyl-Phosphatidylglycerophosphate phosphohydrolase (PGPPI16), EC 3.1.3.27
   H2O + Phosphatidylglycerophosphate (14-methylpentadecanoyl, iso-C16) → Phosphatidylglycerol (14-methylpentadecanoyl, iso-C16) + phosphate  (cytoplasm)
   Genes: PPB1_RS12595
   MetaNetX MNXR28727

97. isoheptadecanoyl-glycerol-3-phosphate O-acyltransferase (G3PATI17), EC 2.3.1.15
   Glycerol 3-phosphate + fa11coa, Iso-C17:0 CoA Isoheptadecanoyl-CoA → 1-isoheptadecanoyl-sn-glycerol 3-phosphate (15-methyl-hexadecanoyl, iso-C17) + CoA  (cytoplasm)
   Genes: PPB1_RS13870 or (PPB1_RS18105 and PPB1_RS07260)
   MetaNetX MNXR28662

98. isoheptadecanoyl-1-acylglycerol-3-phosphate O-acyltransferase (ACOAAGPATI17), EC 2.3.1.51
   1-isoheptadecanoyl-sn-glycerol 3-phosphate (15-methyl-hexadecanoyl, iso-C17) + fa11coa, Iso-C17:0 CoA Isoheptadecanoyl-CoA → CoA + 1,2-diisoheptadecanoyl-sn-glycerol 3-phosphate (15-methyl-hexadecanoyl, iso-C17)  (cytoplasm)
   Genes: PPB1_RS05750 or PPB1_RS24035 or PPB1_RS25765 or PPB1_RS19640
   MetaNetX MNXR28672

99. isoheptadecanoyl-phosphatidate cytidylyltransferase (DASYNI17), EC 2.7.7.41
   CTP + H+ + 1,2-diisoheptadecanoyl-sn-glycerol 3-phosphate (15-methyl-hexadecanoyl, iso-C17) → CDP-1,2-diisoheptadecanoylglycerol (15-methyl-hexadecanoyl, iso-C17) + Diphosphate  (cytoplasm)
   Genes: PPB1_RS19635 or PPB1_RS09940
   MetaNetX MNXR80501

100. isoheptadecanoyl-CDPdiacylglycerolsn-glycerol-3-phosphate 3-phosphatidyltransferase (PGSAI17), EC 2.7.8.5
   CDP-1,2-diisoheptadecanoylglycerol (15-methyl-hexadecanoyl, iso-C17) + Glycerol 3-phosphate → CMP + H+ + Phosphatidylglycerophosphate (15-methyl-hexadecanoyl, iso-C17)  (cytoplasm)
   Genes: PPB1_RS01435 or PPB1_RS19660
   MetaNetX MNXR28716

101. isoheptadecanoyl-Phosphatidylglycerophosphate phosphohydrolase (PGPPI17), EC 3.1.3.27
   H2O + Phosphatidylglycerophosphate (15-methyl-hexadecanoyl, iso-C17) → Phosphatidylglycerol (15-methyl-hexadecanoyl, iso-C17) + phosphate  (cytoplasm)
   Genes: PPB1_RS12595
   MetaNetX MNXR28722

102. isoheptadecanoyl-CDPdiacylglycerol-serine O-phosphatidyltransferase (PSSAI17), EC 2.7.8.8
   CDP-1,2-diisoheptadecanoylglycerol (15-methyl-hexadecanoyl, iso-C17) + L-serine → CMP + H+ + Phosphatidylserine (15-methyl-hexadecanoyl, iso-C17)  (cytoplasm)
   MetaNetX MNXR28683

103. isoheptadecanoyl-phosphatidylserine decarboxylase (PSDI17), EC 4.1.1.65
   H+ + Phosphatidylserine (15-methyl-hexadecanoyl, iso-C17) → CO2 + Phosphatidylethanolamine (15-methyl-hexadecanoyl, iso-C17)  (cytoplasm)
   Genes: PPB1_RS11445
   MetaNetX MNXR28689

104. Glycerol-3-Phosphate Dehydrogenase (NAD) (G3PD1), EC 1.1.1.94
   Glycerol 3-phosphate + NAD+ ⇌ Dihydroxyacetone phosphate + H+ + NADH  (cytoplasm)
   Genes: PPB1_RS26365
   MetaNetX MNXR2438

105. Alkaline Phosphatase (ALKP), EC 3.1.3.1
   Dihydroxyacetone phosphate + H2O → glycerone + phosphate  (cytoplasm)
   Genes: PPB1_RS13010
   MetaNetX MNXR662

106. glycerol-3-phosphate dehydrogenase (NADP) (G3PD2), EC 1.1.1.94
   Glycerol 3-phosphate + NADP+ → Dihydroxyacetone phosphate + H+ + NADPH  (cytoplasm)
   Genes: PPB1_RS26365
   Rhea 11099; KEGG R00844; MetaNetX MNXR99877

107. glycerol-3-phosphate dehydrogenase (ubiquinone-8) (G3PD5), EC 1.1.99.5
   Glycerol 3-phosphate + Ubiquinone-8 → Dihydroxyacetone phosphate + Ubiquinol-8  (cytoplasm)
   Genes: PPB1_RS02875
   MetaNetX MNXR69074

108. glycerol-3-phosphate dehydrogenase (menaquinone-8) (G3PD6), EC 1.1.99.5
   Glycerol 3-phosphate + Menaquinone 8 → Dihydroxyacetone phosphate + Menaquinol 8  (cytoplasm)
   Genes: PPB1_RS02875
   MetaNetX MNXR26706

109. glycerol-3-phosphate dehydrogenase (demethylmenaquinone-8) (G3PD7), EC 1.1.99.5
   2-Demethylmenaquinone 8 + Glycerol 3-phosphate → 2-Demethylmenaquinol 8 + Dihydroxyacetone phosphate  (cytoplasm)
   Genes: PPB1_RS02875
   MetaNetX MNXR69075

110. glycerol 3 phosphate dehydrogenase FAD irreversible (G3PD8i)
   FAD + Glycerol 3-phosphate → Dihydroxyacetone phosphate + FADH2  (cytoplasm)
   Genes: PPB1_RS02875

111. 6-carboxyhexanoate-CoA ligase (CHCOAL), EC 6.2.1.14
   ATP + CoA + Pimelate → AMP + Pimeloyl-CoA + Diphosphate  (cytoplasm)
   MetaNetX MNXR1141

112. diacylglycerol kinase (n-C12:0) (DAGK120), EC 2.7.1.107
   1,2-Diacyl-sn-glycerol (didodecanoyl, n-C12:0) + ATP → ADP + H+ + 1,2-didodecanoyl-sn-glycerol 3-phosphate  (cytoplasm)
   Genes: PPB1_RS23220
   MetaNetX MNXR94179

113. diacylglycerol kinase (n-C14:0) (DAGK140), EC 2.7.1.107
   1,2-Diacyl-sn-glycerol (ditetradecanoyl, n-C14:0) + ATP → ADP + H+ + 1,2-ditetradecanoyl-sn-glycerol 3-phosphate  (cytoplasm)
   Genes: PPB1_RS23220
   MetaNetX MNXR94180

114. diacylglycerol kinase (n-C14:1) (DAGK141), EC 2.7.1.107
   1,2-Diacyl-sn-glycerol (ditetradec-7-enoyl, n-C14:1) + ATP → ADP + H+ + 1,2-ditetradec-7-enoyl-sn-glycerol 3-phosphate  (cytoplasm)
   Genes: PPB1_RS23220
   MetaNetX MNXR94181

115. diacylglycerol kinase (n-C16:0) (DAGK160), EC 2.7.1.107
   1,2-Diacyl-sn-glycerol (dihexadecanoyl, n-C16:0) + ATP → ADP + H+ + 1,2-dihexadecanoyl-sn-glycerol 3-phosphate  (cytoplasm)
   Genes: PPB1_RS23220
   MetaNetX MNXR82117

116. diacylglycerol kinase (n-C16:1) (DAGK161), EC 2.7.1.107
   1,2-Diacyl-sn-glycerol (dihexadec-9-enoyl, n-C16:1) + ATP → ADP + H+ + 1,2-dihexadec-9-enoyl-sn-glycerol 3-phosphate  (cytoplasm)
   Genes: PPB1_RS23220
   MetaNetX MNXR94182

117. diacylglycerol kinase (n-C18:0) (DAGK180), EC 2.7.1.107
   1,2-Diacyl-sn-glycerol (dioctadecanoyl, n-C18:0) + ATP → ADP + H+ + 1,2-dioctadecanoyl-sn-glycerol 3-phosphate  (cytoplasm)
   Genes: PPB1_RS23220
   MetaNetX MNXR94183

118. diacylglycerol kinase (n-C18:1) (DAGK181), EC 2.7.1.107
   1,2-Diacyl-sn-glycerol (dioctadec-11-enoyl, n-C18:1) + ATP → ADP + H+ + 1,2-dioctadec-11-enoyl-sn-glycerol 3-phosphate  (cytoplasm)
   Genes: PPB1_RS23220
   MetaNetX MNXR94184

119. Glycerophosphodiester Phosphodiesterase (Glycerophosphocholine) (GPDDA1), EC 3.1.4.2, 3.1.4.46
   sn-Glycero-3-phosphocholine + H2O → Choline + Glycerol 3-phosphate + H+  (cytoplasm)
   Genes: PPB1_RS00445
   Rhea 16064; KEGG R01030; MetaNetX MNXR100410

120. anteisoheptadecanoyl-Diacylglycerol kinase (IAHDGK), EC 2.7.1.107
   1,2-Dianteisoheptadecanoyl-sn-glycerol + ATP → ADP + H+ + 1,2-dianteisoheptadecanoyl-sn-glycerol 3-phosphate (14-methyl-hexadecanoyl, anteiso-C17)  (cytoplasm)
   Genes: PPB1_RS23220
   MetaNetX MNXR28711

121. anteisopentadecanoyl-Diacylglycerol kinase (IAPDGK), EC 2.7.1.107
   1,2-Dianteisopentadecanoyl-sn-glycerol + ATP → ADP + H+ + 1,2-dianteisopentadecanoyl-sn-glycerol 3-phosphate (12-methyl-tetradecanoyl, anteiso-C15)  (cytoplasm)
   Genes: PPB1_RS23220
   MetaNetX MNXR28714

122. isoheptadecanoyl-Diacylglycerol kinase (IHDGK), EC 2.7.1.107
   1,2-Diisoheptadecanoyl-sn-glycerol + ATP → ADP + H+ + 1,2-diisoheptadecanoyl-sn-glycerol 3-phosphate (15-methyl-hexadecanoyl, iso-C17)  (cytoplasm)
   Genes: PPB1_RS23220
   MetaNetX MNXR28710

123. isohexadecanoyl-Diacylglycerol kinase (IHXDGK), EC 2.7.1.107
   1,2-Diisohexadecanoyl-sn-glycerol + ATP → ADP + H+ + 1,2-diisohexadecanoyl-sn-glycerol 3-phosphate (14-methyl-pentadecanoyl, iso-C16)  (cytoplasm)
   Genes: PPB1_RS23220
   MetaNetX MNXR28715

124. isopentadecanoyl-Diacylglycerol kinase (IPDGK), EC 2.7.1.107
   1,2-Diisopentadecanoyl-sn-glycerol + ATP → ADP + H+ + 1,2-diisopentadecanoyl-sn-glycerol 3-phosphate (13-methyl-tetradecanoyl, iso-C15)  (cytoplasm)
   Genes: PPB1_RS23220
   MetaNetX MNXR28713

125. isotetradecanoyl-Diacylglycerol kinase (ITDGK), EC 2.7.1.107
   1,2-Diisotetradecanoyl-sn-glycerol + ATP → ADP + H+ + 1,2-diisotetradecanoyl-sn-glycerol 3-phosphate (12-methyl-tridecanoyl, iso-C14)  (cytoplasm)
   Genes: PPB1_RS23220
   MetaNetX MNXR28712

126. Lysophospholipase L1 (2-acylglycerophosphoethanolamine, n-C12:0) (LPLIPAL1E120), EC 3.1.1.5
   1-Acyl-sn-glycero-3-phosphoethanolamine (n-C12:0) + H2O → laurate + sn-Glycero-3-phosphoethanolamine + H+  (cytoplasm)
   Genes: PPB1_RS22045 or PPB1_RS08620
   MetaNetX MNXR94194

127. Glycerophosphodiester phosphodiesterase (Glycerophosphoethanolamine) (GPDDA2), EC 3.1.4.46
   sn-Glycero-3-phosphoethanolamine + H2O → Ethanolamine + Glycerol 3-phosphate + H+  (cytoplasm)
   Genes: PPB1_RS00445
   MetaNetX MNXR2803

128. Lysophospholipase L1 (2-acylglycerophosphoethanolamine, n-C14:0) (LPLIPAL1E140), EC 3.1.1.5
   1-Acyl-sn-glycero-3-phosphoethanolamine (n-C14:0) + H2O → sn-Glycero-3-phosphoethanolamine + H+ + tetradecanoate (n-C14:0)  (cytoplasm)
   Genes: PPB1_RS08620 or PPB1_RS22045
   MetaNetX MNXR3277

129. Lysophospholipase L1 (2-acylglycerophosphoethanolamine, n-C14:1) (LPLIPAL1E141), EC 3.1.1.5
   1-Acyl-sn-glycero-3-phosphoethanolamine (n-C14:1) + H2O → sn-Glycero-3-phosphoethanolamine + H+ + tetradecenoate (n-C14:1)  (cytoplasm)
   Genes: PPB1_RS22045 or PPB1_RS08620
   MetaNetX MNXR94195

130. Lysophospholipase L1 (2-acylglycerophosphoethanolamine, n-C16:0) (LPLIPAL1E160), EC 3.1.1.5
   1-Acyl-sn-glycero-3-phosphoethanolamine (n-C16:0) + H2O → sn-Glycero-3-phosphoethanolamine + H+ + Hexadecanoate (n-C16:0)  (cytoplasm)
   Genes: PPB1_RS22045 or PPB1_RS08620
   MetaNetX MNXR3279

131. Lysophospholipase L1 (2-acylglycerophosphoethanolamine, n-C16:1) (LPLIPAL1E161), EC 3.1.1.5
   1-Acyl-sn-glycero-3-phosphoethanolamine (n-C16:1) + H2O → sn-Glycero-3-phosphoethanolamine + H+ + Hexadecenoate (n-C16:1)  (cytoplasm)
   Genes: PPB1_RS22045 or PPB1_RS08620
   MetaNetX MNXR94196

132. Lysophospholipase L1 (2-acylglycerophosphoethanolamine, n-C18:0) (LPLIPAL1E180), EC 3.1.1.5
   1-Acyl-sn-glycero-3-phosphoethanolamine (n-C18:0) + H2O → sn-Glycero-3-phosphoethanolamine + H+ + octadecanoate (n-C18:0)  (cytoplasm)
   Genes: PPB1_RS08620 or PPB1_RS22045
   MetaNetX MNXR80382

133. Lysophospholipase L1 (2-acylglycerophosphoethanolamine, n-C18:1) (LPLIPAL1E181), EC 3.1.1.5
   1-Acyl-sn-glycero-3-phosphoethanolamine (n-C18:1) + H2O → sn-Glycero-3-phosphoethanolamine + H+ + octadecenoate (n-C18:1)  (cytoplasm)
   Genes: PPB1_RS22045 or PPB1_RS08620
   MetaNetX MNXR80383

134. Lysophospholipase L1 (2-acylglycerophosphoglycerol, n-C12:0) (LPLIPAL1G120), EC 3.1.1.5
   1-Acyl-sn-glycero-3-phosphoglycerol (n-C12:0) + H2O → laurate + Glycerophosphoglycerol + H+  (cytoplasm)
   Genes: PPB1_RS22045 or PPB1_RS08620
   MetaNetX MNXR94197

135. Glycerophosphodiester phosphodiesterase (Glycerophosphoglycerol) (GPDDA4), EC 3.1.4.46
   Glycerophosphoglycerol + H2O → Glycerol 3-phosphate + Glycerol + H+  (cytoplasm)
   Genes: PPB1_RS00445
   MetaNetX MNXR69183

136. Lysophospholipase L1 (2-acylglycerophosphoglycerol, n-C14:0) (LPLIPAL1G140), EC 3.1.1.5
   1-Acyl-sn-glycero-3-phosphoglycerol (n-C14:0) + H2O → Glycerophosphoglycerol + H+ + tetradecanoate (n-C14:0)  (cytoplasm)
   Genes: PPB1_RS22045 or PPB1_RS08620
   MetaNetX MNXR94198

137. Lysophospholipase L1 (2-acylglycerophosphoglycerol, n-C14:1) (LPLIPAL1G141), EC 3.1.1.5
   1-Acyl-sn-glycero-3-phosphoglycerol (n-C14:1) + H2O → Glycerophosphoglycerol + H+ + tetradecenoate (n-C14:1)  (cytoplasm)
   Genes: PPB1_RS22045 or PPB1_RS08620
   MetaNetX MNXR94199

138. Lysophospholipase L1 (2-acylglycerophosphoglycerol, n-C16:0) (LPLIPAL1G160), EC 3.1.1.5
   1-Acyl-sn-glycero-3-phosphoglycerol (n-C16:0) + H2O → Glycerophosphoglycerol + H+ + Hexadecanoate (n-C16:0)  (cytoplasm)
   Genes: PPB1_RS08620 or PPB1_RS22045
   MetaNetX MNXR94200

139. Lysophospholipase L1 (2-acylglycerophosphoglycerol, n-C16:1) (LPLIPAL1G161), EC 3.1.1.5
   1-Acyl-sn-glycero-3-phosphoglycerol (n-C16:1) + H2O → Glycerophosphoglycerol + H+ + Hexadecenoate (n-C16:1)  (cytoplasm)
   Genes: PPB1_RS08620 or PPB1_RS22045
   MetaNetX MNXR94201

140. Lysophospholipase L1 (2-acylglycerophosphoglycerol, n-C18:0) (LPLIPAL1G180), EC 3.1.1.5
   1-Acyl-sn-glycero-3-phosphoglycerol (n-C18:0) + H2O → Glycerophosphoglycerol + H+ + octadecanoate (n-C18:0)  (cytoplasm)
   Genes: PPB1_RS08620 or PPB1_RS22045
   MetaNetX MNXR94202

141. Lysophospholipase L1 (2-acylglycerophosphoglycerol, n-C18:1) (LPLIPAL1G181), EC 3.1.1.5
   1-Acyl-sn-glycero-3-phosphoglycerol (n-C18:1) + H2O → Glycerophosphoglycerol + H+ + octadecenoate (n-C18:1)  (cytoplasm)
   Genes: PPB1_RS08620 or PPB1_RS22045
   MetaNetX MNXR69346

142. Lysophospholipase L2 (2-acylglycerophosphotidate, n-C12:0) (LPLIPAL2A120), EC 3.1.1.5
   2-dodecanoyl-sn-glycerol 3-phosphate + H2O → laurate + Glycerol 3-phosphate + 2 H+  (cytoplasm)
   Genes: PPB1_RS22045 or PPB1_RS08620
   MetaNetX MNXR69347

143. Lysophospholipase L2 (2-acylglycerophosphotidate, n-C14:0) (LPLIPAL2A140), EC 3.1.1.5
   2-tetradecanoyl-sn-glycerol 3-phosphate + H2O → Glycerol 3-phosphate + 2 H+ + tetradecanoate (n-C14:0)  (cytoplasm)
   Genes: PPB1_RS08620 or PPB1_RS22045
   MetaNetX MNXR69348

144. Lysophospholipase L2 (2-acylglycerophosphotidate, n-C14:1) (LPLIPAL2A141), EC 3.1.1.5
   2-tetradec-7-enoyl-sn-glycerol 3-phosphate + H2O → Glycerol 3-phosphate + 2 H+ + tetradecenoate (n-C14:1)  (cytoplasm)
   Genes: PPB1_RS08620 or PPB1_RS22045
   MetaNetX MNXR69349

145. Lysophospholipase L2 (2-acylglycerophosphotidate, n-C16:0) (LPLIPAL2A160), EC 3.1.1.5
   2-hexadecanoyl-sn-glycerol 3-phosphate + H2O → Glycerol 3-phosphate + 2 H+ + Hexadecanoate (n-C16:0)  (cytoplasm)
   Genes: PPB1_RS08620 or PPB1_RS22045
   MetaNetX MNXR83224

146. Lysophospholipase L2 (2-acylglycerophosphotidate, n-C16:1) (LPLIPAL2A161), EC 3.1.1.5
   2-hexadec-9-enoyl-sn-glycerol 3-phosphate + H2O → Glycerol 3-phosphate + 2 H+ + Hexadecenoate (n-C16:1)  (cytoplasm)
   Genes: PPB1_RS22045 or PPB1_RS08620
   MetaNetX MNXR80385

147. Lysophospholipase L2 (2-acylglycerophosphotidate, n-C18:0) (LPLIPAL2A180), EC 3.1.1.5
   2-octadecanoyl-sn-glycerol 3-phosphate + H2O → Glycerol 3-phosphate + 2 H+ + octadecanoate (n-C18:0)  (cytoplasm)
   Genes: PPB1_RS08620 or PPB1_RS22045
   MetaNetX MNXR83225

148. Lysophospholipase L2 (2-acylglycerophosphotidate, n-C18:1) (LPLIPAL2A181), EC 3.1.1.5
   2-octadec-11-enoyl-sn-glycerol 3-phosphate + H2O → Glycerol 3-phosphate + 2 H+ + octadecenoate (n-C18:1)  (cytoplasm)
   Genes: PPB1_RS08620 or PPB1_RS22045
   MetaNetX MNXR69352

149. Lysophospholipase L2 (2-acylglycerophosphoethanolamine, n-C12:0) (LPLIPAL2E120), EC 3.1.1.5
   2-Acyl-sn-glycero-3-phosphoethanolamine (n-C12:0) + H2O → laurate + sn-Glycero-3-phosphoethanolamine + H+  (cytoplasm)
   Genes: PPB1_RS08620 or PPB1_RS22045
   MetaNetX MNXR94217

150. Lysophospholipase L2 (2-acylglycerophosphoethanolamine, n-C14:0) (LPLIPAL2E140), EC 3.1.1.5
   2-Acyl-sn-glycero-3-phosphoethanolamine (n-C14:0) + H2O → sn-Glycero-3-phosphoethanolamine + H+ + tetradecanoate (n-C14:0)  (cytoplasm)
   Genes: PPB1_RS22045 or PPB1_RS08620
   MetaNetX MNXR3312

151. Lysophospholipase L2 (2-acylglycerophosphoethanolamine, n-C14:1) (LPLIPAL2E141), EC 3.1.1.5
   2-Acyl-sn-glycero-3-phosphoethanolamine (n-C14:1) + H2O → sn-Glycero-3-phosphoethanolamine + H+ + tetradecenoate (n-C14:1)  (cytoplasm)
   Genes: PPB1_RS22045 or PPB1_RS08620
   MetaNetX MNXR94218

152. Lysophospholipase L2 (2-acylglycerophosphoethanolamine, n-C16:0) (LPLIPAL2E160), EC 3.1.1.5
   2-Acyl-sn-glycero-3-phosphoethanolamine (n-C16:0) + H2O → sn-Glycero-3-phosphoethanolamine + H+ + Hexadecanoate (n-C16:0)  (cytoplasm)
   Genes: PPB1_RS08620 or PPB1_RS22045
   MetaNetX MNXR69370

153. Lysophospholipase L2 (2-acylglycerophosphoethanolamine, n-C16:1) (LPLIPAL2E161), EC 3.1.1.5
   2-Acyl-sn-glycero-3-phosphoethanolamine (n-C16:1) + H2O → sn-Glycero-3-phosphoethanolamine + H+ + Hexadecenoate (n-C16:1)  (cytoplasm)
   Genes: PPB1_RS22045 or PPB1_RS08620
   MetaNetX MNXR94219

154. Lysophospholipase L2 (2-acylglycerophosphoethanolamine, n-C18:0) (LPLIPAL2E180), EC 3.1.1.5
   2-Acyl-sn-glycero-3-phosphoethanolamine (n-C18:0) + H2O → sn-Glycero-3-phosphoethanolamine + H+ + octadecanoate (n-C18:0)  (cytoplasm)
   Genes: PPB1_RS08620 or PPB1_RS22045
   MetaNetX MNXR69371

155. Lysophospholipase L2 (2-acylglycerophosphoethanolamine, n-C18:1) (LPLIPAL2E181), EC 3.1.1.5
   2-Acyl-sn-glycero-3-phosphoethanolamine (n-C18:1) + H2O → sn-Glycero-3-phosphoethanolamine + H+ + octadecenoate (n-C18:1)  (cytoplasm)
   Genes: PPB1_RS22045 or PPB1_RS08620
   MetaNetX MNXR94220

156. Lysophospholipase L2 (2-acylglycerophosphoglycerol, n-C12:0) (LPLIPAL2G120), EC 3.1.1.5
   2-Acyl-sn-glycero-3-phosphoglycerol (n-C12:0) + H2O → laurate + Glycerophosphoglycerol + H+  (cytoplasm)
   Genes: PPB1_RS08620 or PPB1_RS22045
   MetaNetX MNXR94221

157. Lysophospholipase L2 (2-acylglycerophosphoglycerol, n-C14:0) (LPLIPAL2G140), EC 3.1.1.5
   2-Acyl-sn-glycero-3-phosphoglycerol (n-C14:0) + H2O → Glycerophosphoglycerol + H+ + tetradecanoate (n-C14:0)  (cytoplasm)
   Genes: PPB1_RS22045 or PPB1_RS08620
   MetaNetX MNXR94222

158. Lysophospholipase L2 (2-acylglycerophosphoglycerol, n-C14:1) (LPLIPAL2G141), EC 3.1.1.5
   2-Acyl-sn-glycero-3-phosphoglycerol (n-C14:1) + H2O → Glycerophosphoglycerol + H+ + tetradecenoate (n-C14:1)  (cytoplasm)
   Genes: PPB1_RS08620 or PPB1_RS22045
   MetaNetX MNXR94223

159. Lysophospholipase L2 (2-acylglycerophosphoglycerol, n-C16:0) (LPLIPAL2G160), EC 3.1.1.5
   2-Acyl-sn-glycero-3-phosphoglycerol (n-C16:0) + H2O → Glycerophosphoglycerol + H+ + Hexadecanoate (n-C16:0)  (cytoplasm)
   Genes: PPB1_RS08620 or PPB1_RS22045
   MetaNetX MNXR94224

160. Lysophospholipase L2 (2-acylglycerophosphoglycerol, n-C16:1) (LPLIPAL2G161), EC 3.1.1.5
   2-Acyl-sn-glycero-3-phosphoglycerol (n-C16:1) + H2O → Glycerophosphoglycerol + H+ + Hexadecenoate (n-C16:1)  (cytoplasm)
   Genes: PPB1_RS08620 or PPB1_RS22045
   MetaNetX MNXR94225

161. Lysophospholipase L2 (2-acylglycerophosphoglycerol, n-C18:0) (LPLIPAL2G180), EC 3.1.1.5
   2-Acyl-sn-glycero-3-phosphoglycerol (n-C18:0) + H2O → Glycerophosphoglycerol + H+ + octadecanoate (n-C18:0)  (cytoplasm)
   Genes: PPB1_RS08620 or PPB1_RS22045
   MetaNetX MNXR94226

162. Lysophospholipase L2 (2-acylglycerophosphoglycerol, n-C18:1) (LPLIPAL2G181), EC 3.1.1.5
   2-Acyl-sn-glycero-3-phosphoglycerol (n-C18:1) + H2O → Glycerophosphoglycerol + H+ + octadecenoate (n-C18:1)  (cytoplasm)
   Genes: PPB1_RS22045 or PPB1_RS08620
   MetaNetX MNXR94227

163. Phosphatidylserine decarboxylase (n-C12:0) (PSD120), EC 4.1.1.65
   H+ + phosphatidylserine (didodecanoyl, n-C12:0) → CO2 + phosphatidylethanolamine (didodecanoyl, n-C12:0)  (cytoplasm)
   Genes: PPB1_RS11445
   MetaNetX MNXR84034

164. Phosphatidylserine decarboxylase (n-C14:0) (PSD140), EC 4.1.1.65
   H+ + phosphatidylserine (ditetradecanoyl, n-C14:0) → CO2 + phosphatidylethanolamine (ditetradecanoyl, n-C14:0)  (cytoplasm)
   Genes: PPB1_RS11445
   MetaNetX MNXR69802

165. Phosphatidylserine decarboxylase (n-C14:1) (PSD141), EC 4.1.1.65
   H+ + phosphatidylserine (ditetradec-7-enoyl, n-C14:1) → CO2 + phosphatidylethanolamine (ditetradec-7-enoyl, n-C14:1)  (cytoplasm)
   Genes: PPB1_RS11445
   MetaNetX MNXR94266

166. Phosphatidylserine decarboxylase (n-C16:0) (PSD160), EC 4.1.1.65
   H+ + phosphatidylserine (dihexadecanoyl, n-C16:0) → CO2 + phosphatidylethanolamine (dihexadecanoyl, n-C16:0)  (cytoplasm)
   Genes: PPB1_RS11445
   MetaNetX MNXR69804

167. Phosphatidylserine decarboxylase (n-C16:1) (PSD161), EC 4.1.1.65
   H+ + phosphatidylserine (dihexadec-9-enoyl, n-C16:1) → CO2 + phosphatidylethanolamine (dihexadec-9enoyl, n-C16:1)  (cytoplasm)
   Genes: PPB1_RS11445
   MetaNetX MNXR84036

168. Phosphatidylserine decarboxylase (n-C18:1) (PSD181), EC 4.1.1.65
   H+ + phosphatidylserine (dioctadec-11-enoyl, n-C18:1) → CO2 + phosphatidylethanolamine (dioctadec-11-enoyl, n-C18:1)  (cytoplasm)
   Genes: PPB1_RS11445
   MetaNetX MNXR69807

169. anteisopentadecanoyl-phosphatidylserine decarboxylase (PSDAI15), EC 4.1.1.65
   H+ + Phosphatidylserine (12-methyl-tetradecanoyl, anteiso-C15) → CO2 + Phosphatidylethanolamine (12-methyl-tetradecanoyl, anteiso-C15)  (cytoplasm)
   Genes: PPB1_RS11445
   MetaNetX MNXR28693

170. isotetradecanoyl-phosphatidylserine decarboxylase (PSDI14), EC 4.1.1.65
   H+ + Phosphatidylserine (12-methyl-tridecanoyl, iso-C14) → CO2 + Phosphatidylethanolamine (12-methyl-tridecanoyl, iso-C14)  (cytoplasm)
   Genes: PPB1_RS11445
   MetaNetX MNXR28691

171. isopentadecanoyl-phosphatidylserine decarboxylase (PSDI15), EC 4.1.1.65
   H+ + Phosphatidylserine (13-methyl-tetradecanoyl, iso-C15) → CO2 + Phosphatidylethanolamine (13-methyl-tetradecanoyl, iso-C15)  (cytoplasm)
   Genes: PPB1_RS11445
   MetaNetX MNXR28692

172. isohexadecanoyl-phosphatidylserine decarboxylase (PSDI16), EC 4.1.1.65
   H+ + Phosphatidylserine (14-methyl-pentadecanoyl, iso-C16) → CO2 + Phosphatidylethanolamine (14-methyl-pentadecanoyl, iso-C16)  (cytoplasm)
   Genes: PPB1_RS11445
   MetaNetX MNXR28694